# Cardiolipin Biosynthesis CL(20:4(5Z,8Z,11Z,14Z)/20:3(11Z,14Z,17Z)/20:4(5Z,8Z,11Z,14Z)/20:5(5Z,8Z,11Z,14Z,17Z)) (SMP0333605)

Organism: Mus musculus
Category: Metabolite Pathway / Metabolic

## Summary
Cardiolipin (CL) is an important component of the inner mitochondrial membrane where it constitutes about 20% of the total lipid composition. It is essential for the optimal function of numerous enzymes that are involved in mitochondrial energy metabolism (Wikipedia). Cardiolipin biosynthesis occurs mainly in the mitochondria, but there also exists an alternative synthesis route for CDP-diacylglycerol that takes place in the endoplasmic reticulum. This second route may supplement this pathway. All membrane-localized enzymes are coloured dark green in the image. First, dihydroxyacetone phosphate (or glycerone phosphate) from glycolysis is used by the cytosolic enzyme glycerol-3-phosphate dehydrogenase [NAD(+)] to synthesize sn-glycerol 3-phosphate. Second, the mitochondrial outer membrane enzyme glycerol-3-phosphate acyltransferase esterifies an acyl-group to the sn-1 position of sn-glycerol 3-phosphate to form 1-acyl-sn-glycerol 3-phosphate (lysophosphatidic acid or LPA). Third, the enzyme 1-acyl-sn-glycerol-3-phosphate acyltransferase converts LPA into phosphatidic acid (PA or 1,2-diacyl-sn-glycerol 3-phosphate) by esterifying an acyl-group to the sn-2 position of the glycerol backbone. PA is then transferred to the inner mitochondrial membrane to continue cardiolipin synthesis. Fourth, magnesium-dependent phosphatidate cytidylyltransferase catalyzes the conversion of PA into CDP-diacylglycerol. Fifth, CDP-diacylglycerol--glycerol-3-phosphate 3-phosphatidyltransferase synthesizes phosphatidylglycerophosphate (PGP). Sixth, phosphatidylglycerophosphatase and protein-tyrosine phosphatase dephosphorylates PGP to form phosphatidylglycerol (PG). Last, cardiolipin synthase catalyzes the synthesis of cardiolipin by transferring a phosphatidyl group from a second CDP-diacylglycerol to PG. It requires a divalent metal cation cofactor.

## References
PMID 3027100, PMID 3755721, PMID 3015943, PMID 1721057, PMID 16682971, PMID 16141072